One subsystem of JX_bin_6_pep (JianfengLiu1/Biohydrogen_GEMs_iMeta), a genome-scale metabolic model of an organism or community that the file does not name: 8 reactions and 8 genes.
The model file names no subsystems; reactions are grouped by the subsystem or pathway that their identifiers have in BiGG, VMH, KEGG or MetaCyc, so a group may be only a fragment of its pathway.

reaction | equation | compartment | EC | gene rule | PMID
Formimidoyltransferase cyclodeaminase reversible | 5-Formiminotetrahydrofolate + 2 H+ -> 5,10-Methenyltetrahydrofolate + Ammonium | cytosol | 4.3.1.4 | - | -
Methenyltetrahydrofolate cyclohydrolase | H2O + 5,10-Methenyltetrahydrofolate <-> 10-Formyltetrahydrofolate + H+ | cytosol | 1.5.1.15, 3.5.4.9 | JX_bin_6_GM000729 | -
Methylenetetrahydrofolate dehydrogenase (NADP) | 5,10-Methylenetetrahydrofolate + NADP+ <-> 5,10-Methenyltetrahydrofolate + NADPH | cytosol | 1.5.1.5 | JX_bin_6_GM000729 | -
Tetrahydrofolate aminomethyltransferase | H2O + 5,10-Methenyltetrahydrofolate -> 5-Formyltetrahydrofolate + H+ | cytosol | 2.1.2.10 | JX_bin_6_GM000227 | -
Aminomethyltransferase | 5-Formyltetrahydrofolate + H+ -> H2O + 5,10-Methenyltetrahydrofolate | cytosol | 2.1.2.10 | JX_bin_6_GM001176 | -
5-Formyltetrahydrofolate | 5-Formyltetrahydrofolate + L-Glutamate -> N-Formyl-L-glutamate + 5,6,7,8-Tetrahydrofolate | cytosol | 2.1.2.5 | JX_bin_6_GM000846 | -
Glycine Cleavage System | Glycine + NAD+ + 5,6,7,8-Tetrahydrofolate -> CO2 + 5,10-Methylenetetrahydrofolate + NADH + Ammonium | cytosol | 1.4.4.2, 1.8.1.4, 2.1.2.10 | JX_bin_6_GM001177 or (JX_bin_6_GM001176 and JX_bin_6_GM001178 and JX_bin_6_GM001179) | -
Glycolaldehyde dehydrogenase | Glycolaldehyde + H2O + NAD+ -> Glycolate + 2 H+ + NADH | cytosol | 1.2.1.21 | JX_bin_6_GM001564 | -

Subsystem: Folate Metabolism